One subsystem of Path2Models BMID000000141674, a genome-scale metabolic model of Methanocella conradii (strain DSM 24694 / JCM 17849 / CGMCC 1.5162 / HZ254): 10 reactions and 24 genes.
The model assigns no subsystems; reactions are grouped by the KEGG pathway of their KEGG reaction, so a group may be only a fragment of its pathway. Arrows are two-way because the pipeline did not curate directions.

- H2O + fumarate(2-) <-> (S)-malate in the intracellular. (S)-malate hydro-lyase (fumarate-forming) (EC 4.2.1.2), encoded by MTC_RS04505 [Mtc_0899] or MTC_RS04510 [Mtc_0900].
- CoA + acetoacetyl-CoA(4-) <-> 2 acetyl-CoA(4-) in the intracellular. Acetyl-CoA:acetyl-CoA C-acetyltransferase (EC 2.3.1.16, 2.3.1.9), encoded by MTC_RS12205 [Mtc_2447].
- H(+) + CO(2) + reduced ferredoxin + acetyl-CoA(4-) <-> CoA + oxidized ferredoxin + pyruvate in the intracellular. pyruvate:ferredoxin 2-oxidoreductase (CoA-acetylating) (EC 1.2.7.-, 1.2.7.1), encoded by MTC_RS04215 [Mtc_0840] or MTC_RS04220 [Mtc_0841] or MTC_RS04225 [Mtc_0842] or porB [Mtc_0843] or MTC_RS08790 [Mtc_1763] or MTC_RS08795 [Mtc_1764] or porA [Mtc_1765] or MTC_RS08805 [Mtc_1766] or pdhA [Mtc_1890] or MTC_RS09415 [Mtc_1891] or MTC_RS09420 [Mtc_1892] or lpdA [Mtc_1893].
- 2 H(+) + CO(2) + 2 reduced ferredoxin + succinyl-CoA(5-) <-> CoA + 2 oxidized ferredoxin + 2-oxoglutarate in the intracellular. 2-oxoglutarate:ferredoxin oxidoreductase (decarboxylating) (EC 1.2.7.3), encoded by lpdA [Mtc_1893].
- CO(2) + 2-oxoglutarate + NADPH <-> NADP(+) + isocitrate(3-) in the intracellular. Isocitrate:NADP+ oxidoreductase (decarboxylating) (EC 1.1.1.42), encoded by MTC_RS06735 [Mtc_1353].
- formate + NADP(+) <-> CO(2) + NADPH in the intracellular. formate:NADP+ oxidoreductase (EC 1.2.1.2, 1.2.1.43), encoded by MTC_RS10610 [Mtc_2124] or fdhF [Mtc_2125].
- pyruvate + ATP + bicarbonate <-> H(+) + oxaloacetate + ADP + phosphate in the intracellular. Pyruvate:carbon-dioxide ligase (ADP-forming) (EC 6.4.1.1), encoded by oadA [Mtc_0757].
- H2O + pyruvate + ATP <-> 2 H(+) + AMP + phosphoenolpyruvate + phosphate in the intracellular. ATP:pyruvate,water phosphotransferase (EC 2.7.9.2), encoded by ppsA [Mtc_0700] or pyk [Mtc_1752].
- diphosphate(3-) + AMP + acetyl-CoA(4-) <-> CoA + acetate + ATP in the intracellular. Acetate:CoA ligase (AMP-forming) (EC 6.2.1.1), encoded by MTC_RS09480 [Mtc_1904] or acsA [Mtc_2228].
- ATP + formate + (6S)-5,6,7,8-tetrahydrofolate <-> 10-formyltetrahydrofolate(2-) + ADP + phosphate in the intracellular. Formate:tetrahydrofolate ligase (ADP-forming) (EC 3.5.4.9, 6.3.4.3), encoded by purT [Mtc_0388].

Subsystem: Carbon fixation pathways in prokaryotes